Tryptophan metabolism in Campylobacter ureolyticus RIGS 9880
Subsystem of AGORA2 Campylobacter ureolyticus RIGS 9880, a genome-scale metabolic model of Campylobacter ureolyticus RIGS 9880, version 2.01. It holds 8 reactions and 5 genes.

reaction | equation | compartment | EC | gene rule | PMID
ANS: anthranilate synthase | chorismate + L-glutamine -> anthranilate + L-glutamate + H+ + Pyruvate | cytosol | 4.1.3.27 | unknown gene and CUREO_RS02620 | -
ANPRT: anthranilate phosphoribosyltransferase | anthranilate + 5-Phospho-alpha-D-ribose 1-diphosphate -> Diphosphate + N-(5-Phospho-D-ribosyl)anthranilate | cytosol | 2.4.2.18 | CUREO_RS02620 | -
PRAI: phosphoribosylanthranilate isomerase | N-(5-Phospho-D-ribosyl)anthranilate <-> 1-(2-Carboxyphenylamino)-1-deoxy-D-ribulose 5-phosphate | cytosol | 5.3.1.24 | CUREO_RS02615 | -
IGPS: indole-3-glycerol-phosphate synthase | 1-(2-Carboxyphenylamino)-1-deoxy-D-ribulose 5-phosphate + H+ -> C-(3-Indolyl)-glycerol 3-phosphate + CO2 + H2O | cytosol | 4.1.1.48 | CUREO_RS04915 | -
TRPS1: tryptophan synthase (indoleglycerol phosphate) | C-(3-Indolyl)-glycerol 3-phosphate + L-serine -> Glyceraldehyde 3-phosphate + H2O + L-tryptophan | cytosol | 4.2.1.20 | CUREO_RS02610 and CUREO_RS02605 | -
TRPS3r: (1S,2R)-1-C-(indol-3-yl)glycerol 3-phosphate | C-(3-Indolyl)-glycerol 3-phosphate <-> Glyceraldehyde 3-phosphate + Indole | cytosol | 4.2.1.20 | CUREO_RS02610 and CUREO_RS02605 | -
TRPS2: tryptophan synthase (indole) | Indole + L-serine -> H2O + L-tryptophan | cytosol | 4.2.1.122, 4.2.1.20 | CUREO_RS02605 and CUREO_RS02610 | -
ANS2: anthranilate synthase 2 | chorismate + Ammonium -> anthranilate + H2O + H+ + Pyruvate | cytosol | 4.1.3.27 | CUREO_RS02620 and unknown gene | -

Genes: CUREO_RS02620, CUREO_RS04915, CUREO_RS02615, CUREO_RS02610, CUREO_RS02605